Transport, extracellular in Leuconostoc mesenteroides ERR2221167 (part 2 of 2)
Subsystem of AGORA2 Leuconostoc mesenteroides ERR2221167, a genome-scale metabolic model of Leuconostoc mesenteroides ERR2221167, version 2.01. It holds 139 reactions and 98 genes.
Reactions are grouped by the subsystem they have in other AGORA2 strains.

reaction | equation | compartment | EC | gene rule | PMID
GLYTYRabc: Glycyl-L-tyrosine transport via ABC system | ATP [cytoplasm] + Glycyl-L-tyrosine [extracellular] + H2O [cytoplasm] -> ADP [cytoplasm] + Glycyl-L-tyrosine [cytoplasm] + H+ [cytoplasm] + phosphate [cytoplasm] | several | - | ERR2221167.contigs.RAST.CDS.1369 or ERR2221167.contigs.RAST.CDS.1367 or ERR2221167.contigs.RAST.CDS.1368 or ERR2221167.contigs.RAST.CDS.377 or ERR2221167.contigs.RAST.CDS.1101 or ERR2221167.contigs.RAST.CDS.542 or ERR2221167.contigs.RAST.CDS.1365 or ERR2221167.contigs.RAST.CDS.386 | -
H2Ot: H2O Transport via Diffusion | H2O [extracellular] <-> H2O [cytoplasm] | several | - | - | -
HEMEti: Heme transport via ABC system | ATP [cytoplasm] + H2O [cytoplasm] + Protoheme [extracellular] -> ADP [cytoplasm] + H+ [cytoplasm] + Protoheme [cytoplasm] + phosphate [cytoplasm] | several | 3.6.3.41 | - | -
HEXSabc: hexanesulfonate transport via ABC system | ATP [cytoplasm] + H2O [cytoplasm] + hexanesulfonate [extracellular] -> ADP [cytoplasm] + H+ [cytoplasm] + hexanesulfonate [cytoplasm] + phosphate [cytoplasm] | several | - | ERR2221167.contigs.RAST.CDS.350 and ERR2221167.contigs.RAST.CDS.351 and ERR2221167.contigs.RAST.CDS.352 | -
HG2abc: Mercury (Hg+2) ABC transporter | ATP [cytoplasm] + H2O [cytoplasm] + Hg2+ [cytoplasm] -> ADP [cytoplasm] + H+ [cytoplasm] + Hg2+ [extracellular] + phosphate [cytoplasm] | several | - | ERR2221167.contigs.RAST.CDS.945 | -
HISt2r: L-histidine reversible transport via proton symport | H+ [extracellular] + L-histidine [extracellular] <-> H+ [cytoplasm] + L-histidine [cytoplasm] | several | - | - | -
HYXNt: Hypoxanthine Transport | Hypoxanthine [extracellular] <-> Hypoxanthine [cytoplasm] | several | - | ERR2221167.contigs.RAST.CDS.666 or ERR2221167.contigs.RAST.CDS.1033 | -
ILEabc: L-isoleucine transport via ABC system | ATP [cytoplasm] + H2O [cytoplasm] + L-isoleucine [extracellular] -> ADP [cytoplasm] + H+ [cytoplasm] + L-isoleucine [cytoplasm] + phosphate [cytoplasm] | several | - | ERR2221167.contigs.RAST.CDS.1415 or ERR2221167.contigs.RAST.CDS.1413 or ERR2221167.contigs.RAST.CDS.1414 or ERR2221167.contigs.RAST.CDS.1412 | -
ILEt2r: L-isoleucine reversible transport via proton symport | H+ [extracellular] + L-isoleucine [extracellular] <-> H+ [cytoplasm] + L-isoleucine [cytoplasm] | several | - | ERR2221167.contigs.RAST.CDS.824 | -
INSTt2r: Transport of Inositol via Proton Symport | H+ [extracellular] + myo-inositol [extracellular] <-> H+ [cytoplasm] + myo-inositol [cytoplasm] | several | 2.6.1.42 | ERR2221167.contigs.RAST.CDS.1798 | -
INSt2i: inosine transport in via proton symport, irreversible | H+ [extracellular] + Inosine [extracellular] -> H+ [cytoplasm] + Inosine [cytoplasm] | several | - | - | -
ISETACabc: isethionate transport via ABC system | ATP [cytoplasm] + H2O [cytoplasm] + Isethionic acid [extracellular] -> ADP [cytoplasm] + H+ [cytoplasm] + Isethionic acid [cytoplasm] + phosphate [cytoplasm] | several | - | ERR2221167.contigs.RAST.CDS.350 and ERR2221167.contigs.RAST.CDS.351 and ERR2221167.contigs.RAST.CDS.352 | -
LCYSTabc: L-cysteate transport via ABC system | L-cysteate(1-) [extracellular] + ATP [cytoplasm] + H2O [cytoplasm] -> L-cysteate(1-) [cytoplasm] + ADP [cytoplasm] + H+ [cytoplasm] + phosphate [cytoplasm] | several | - | ERR2221167.contigs.RAST.CDS.351 and ERR2221167.contigs.RAST.CDS.352 and ERR2221167.contigs.RAST.CDS.350 | -
LEUabc: L-leucine transport via ABC system | ATP [cytoplasm] + H2O [cytoplasm] + L-leucine [extracellular] -> ADP [cytoplasm] + H+ [cytoplasm] + L-leucine [cytoplasm] + phosphate [cytoplasm] | several | - | ERR2221167.contigs.RAST.CDS.1415 or ERR2221167.contigs.RAST.CDS.1413 or ERR2221167.contigs.RAST.CDS.1414 or ERR2221167.contigs.RAST.CDS.1412 or ERR2221167.contigs.RAST.CDS.1411 | -
LEUt2r: L-leucine reversible transport via proton symport | H+ [extracellular] + L-leucine [extracellular] <-> H+ [cytoplasm] + L-leucine [cytoplasm] | several | - | ERR2221167.contigs.RAST.CDS.824 | -
LYSt2r: L-lysine reversible transport via proton symport | H+ [extracellular] + L-lysine [extracellular] <-> H+ [cytoplasm] + L-lysine [cytoplasm] | several | - | ERR2221167.contigs.RAST.CDS.382 | -
MALTpts: maltose transport via PEP:Pyr PTS | Maltose [extracellular] + Phosphoenolpyruvate [cytoplasm] -> Maltose 6-phosphate [cytoplasm] + Pyruvate [cytoplasm] | several | - | unknown genes and ERR2221167.contigs.RAST.CDS.523 | -
MANTRabc: mannotriose transport via ABC transporter | ATP [cytoplasm] + H2O [cytoplasm] + mannotriose (beta-1,4) [extracellular] -> ADP [cytoplasm] + H+ [cytoplasm] + mannotriose (beta-1,4) [cytoplasm] + phosphate [cytoplasm] | several | - | - | -
MANpts: D-mannose transport via PEP:Pyr PTS | D-Mannose [extracellular] + Phosphoenolpyruvate [cytoplasm] -> D-Mannose 6-phosphate [cytoplasm] + Pyruvate [cytoplasm] | several | - | ERR2221167.contigs.RAST.CDS.510 or (unknown gene and ERR2221167.contigs.RAST.CDS.511 and ERR2221167.contigs.RAST.CDS.523 and ERR2221167.contigs.RAST.CDS.512 and ERR2221167.contigs.RAST.CDS.512) | -
METALAabc: L-methionyl-L-alanine transport via ABC system | ATP [cytoplasm] + H2O [cytoplasm] + L-methionyl-L-alanine [extracellular] -> ADP [cytoplasm] + H+ [cytoplasm] + L-methionyl-L-alanine [cytoplasm] + phosphate [cytoplasm] | several | - | ERR2221167.contigs.RAST.CDS.1369 or ERR2221167.contigs.RAST.CDS.1367 or ERR2221167.contigs.RAST.CDS.1368 or ERR2221167.contigs.RAST.CDS.377 or ERR2221167.contigs.RAST.CDS.542 or ERR2221167.contigs.RAST.CDS.1101 or ERR2221167.contigs.RAST.CDS.386 or ERR2221167.contigs.RAST.CDS.1365 | -
METDabc: D-methionine transport via ABC system | ATP [cytoplasm] + H2O [cytoplasm] + D-Methionine [extracellular] -> ADP [cytoplasm] + H+ [cytoplasm] + D-Methionine [cytoplasm] + phosphate [cytoplasm] | several | - | unknown gene and ERR2221167.contigs.RAST.CDS.1021 and (ERR2221167.contigs.RAST.CDS.1018 or ERR2221167.contigs.RAST.CDS.874 or ERR2221167.contigs.RAST.CDS.1017) | -
METSOX1abc: L-methionine S-oxide transport via ABC system | ATP [cytoplasm] + H2O [cytoplasm] + L-Methionine Sulfoxide [extracellular] -> ADP [cytoplasm] + H+ [cytoplasm] + L-Methionine Sulfoxide [cytoplasm] + phosphate [cytoplasm] | several | - | (ERR2221167.contigs.RAST.CDS.874 or ERR2221167.contigs.RAST.CDS.1017 or ERR2221167.contigs.RAST.CDS.1018) and unknown gene and ERR2221167.contigs.RAST.CDS.1021 | -
METSOX2abc: L-methionine R-oxide transport via ABC system | ATP [cytoplasm] + H2O [cytoplasm] + L-methionine-R-sulfoxide [extracellular] -> ADP [cytoplasm] + H+ [cytoplasm] + L-methionine-R-sulfoxide [cytoplasm] + phosphate [cytoplasm] | several | - | unknown gene and ERR2221167.contigs.RAST.CDS.1021 and (ERR2221167.contigs.RAST.CDS.1018 or ERR2221167.contigs.RAST.CDS.874 or ERR2221167.contigs.RAST.CDS.1017) | -
METabc: L-methionine transport via ABC system | ATP [cytoplasm] + H2O [cytoplasm] + L-methionine [extracellular] -> ADP [cytoplasm] + H+ [cytoplasm] + L-methionine [cytoplasm] + phosphate [cytoplasm] | several | - | ERR2221167.contigs.RAST.CDS.1021 and unknown gene and (ERR2221167.contigs.RAST.CDS.1017 or ERR2221167.contigs.RAST.CDS.874 or ERR2221167.contigs.RAST.CDS.1018) | -
MNLpts: mannitol transport via PEP:Pyr PTS | D-Mannitol [extracellular] + Phosphoenolpyruvate [cytoplasm] -> D-Mannitol 1-phosphate [cytoplasm] + Pyruvate [cytoplasm] | several | - | unknown genes and ERR2221167.contigs.RAST.CDS.523 | -
MNabc: manganese transport via ABC system | ATP [cytoplasm] + H2O [cytoplasm] + Mn2+ [extracellular] -> ADP [cytoplasm] + H+ [cytoplasm] + Mn2+ [cytoplasm] + phosphate [cytoplasm] | several | 3.6.3.35 | ERR2221167.contigs.RAST.CDS.176 and ERR2221167.contigs.RAST.CDS.178 and ERR2221167.contigs.RAST.CDS.177 and unknown gene | -
MNt2: manganese transport in via proton symport | H+ [extracellular] + Mn2+ [extracellular] -> H+ [cytoplasm] + Mn2+ [cytoplasm] | several | - | ERR2221167.contigs.RAST.CDS.1104 | -
MOPSabc: MOPS transport via ABC system | ATP [cytoplasm] + H2O [cytoplasm] + 3-(n-Morpholino)Propanesulfonic Acid [extracellular] -> ADP [cytoplasm] + H+ [cytoplasm] + 3-(n-Morpholino)Propanesulfonic Acid [cytoplasm] + phosphate [cytoplasm] | several | - | ERR2221167.contigs.RAST.CDS.350 and ERR2221167.contigs.RAST.CDS.351 and ERR2221167.contigs.RAST.CDS.352 | -
MSO3abc: methanesulfonate transport via ABC system (periplasm) | ATP [cytoplasm] + H2O [cytoplasm] + methanesulfonate [extracellular] -> ADP [cytoplasm] + H+ [cytoplasm] + methanesulfonate [cytoplasm] + phosphate [cytoplasm] | several | - | ERR2221167.contigs.RAST.CDS.350 and ERR2221167.contigs.RAST.CDS.351 and ERR2221167.contigs.RAST.CDS.352 | -
NACt2r: Nicotinic acid transport by proton symport reversible | H+ [cytoplasm] + Nicotinate [cytoplasm] <-> H+ [extracellular] + Nicotinate [extracellular] | several | - | - | -
NAt3_1: Sodium Proton Antiporter (H:Na Is 1:1) | H+ [extracellular] + Sodium [cytoplasm] <-> H+ [cytoplasm] + Sodium [extracellular] | several | - | ERR2221167.contigs.RAST.CDS.695 or ERR2221167.contigs.RAST.CDS.1477 or ERR2221167.contigs.RAST.CDS.1429 or ERR2221167.contigs.RAST.CDS.39 or ((ERR2221167.contigs.RAST.CDS.1477 or ERR2221167.contigs.RAST.CDS.1429 or ERR2221167.contigs.RAST.CDS.39 or ERR2221167.contigs.RAST.CDS.695) and unknown gene) | -
NCAMt2r: Nicotinamide transport by proton symport reversible | H+ [cytoplasm] + Nicotinamide [cytoplasm] <-> H+ [extracellular] + Nicotinamide [extracellular] | several | - | - | -
NH4tb: Transport of Ammonium ion | Ammonium [extracellular] <-> Ammonium [cytoplasm] | several | 3.2.1.18 | - | -
NIabc: nickel transport via ABC system | ATP [cytoplasm] + H2O [cytoplasm] + nickel [extracellular] -> ADP [cytoplasm] + H+ [cytoplasm] + nickel [cytoplasm] + phosphate [cytoplasm] | several | 3.6.3.24 | ERR2221167.contigs.RAST.CDS.1273 | -
NMNP: NMN permease | NMN [extracellular] -> NMN [cytoplasm] | several | - | ERR2221167.contigs.RAST.CDS.747 | -
O2t5i: O2 transport in via diffusion | O2 [extracellular] -> O2 [cytoplasm] | several | - | - | -
OCDCAt2: Octadecanoate transport via proton symport | H+ [extracellular] + octadecanoate (n-C18:0) [extracellular] -> H+ [cytoplasm] + octadecanoate (n-C18:0) [cytoplasm] | several | - | - | -
PBt: Lead (Pb+2) ABC transporter | ATP [cytoplasm] + H2O [cytoplasm] + Lead [cytoplasm] -> ADP [cytoplasm] + H+ [cytoplasm] + Lead [extracellular] + phosphate [cytoplasm] | several | - | ERR2221167.contigs.RAST.CDS.945 | -
PHEt2r: L-phenylalanine reversible transport via proton symport | H+ [extracellular] + L-phenylalanine [extracellular] <-> H+ [cytoplasm] + L-phenylalanine [cytoplasm] | several | - | - | -
PIabc: phosphate transport via ABC system | ATP [cytoplasm] + H2O [cytoplasm] + phosphate [extracellular] -> ADP [cytoplasm] + H+ [cytoplasm] + 2 phosphate [cytoplasm] | several | 3.6.3.27 | ERR2221167.contigs.RAST.CDS.1520 and ERR2221167.contigs.RAST.CDS.1519 and (ERR2221167.contigs.RAST.CDS.1521 or ERR2221167.contigs.RAST.CDS.1522) and (ERR2221167.contigs.RAST.CDS.1516 or ERR2221167.contigs.RAST.CDS.1518) | -
PNTOabc: Pantothenate transport via ECF transporter | ATP [cytoplasm] + H2O [cytoplasm] + (R)-Pantothenate [extracellular] -> ADP [cytoplasm] + H+ [cytoplasm] + phosphate [cytoplasm] + (R)-Pantothenate [cytoplasm] | several | - | - | -
PROabc: L-proline transport via ABC system | ATP [cytoplasm] + H2O [cytoplasm] + L-proline [extracellular] -> ADP [cytoplasm] + H+ [cytoplasm] + phosphate [cytoplasm] + L-proline [cytoplasm] | several | - | ERR2221167.contigs.RAST.CDS.106 or ERR2221167.contigs.RAST.CDS.107 | -
PTRCabc: Putrescine-ABC transport | ATP [cytoplasm] + H2O [cytoplasm] + Putrescine [extracellular] -> ADP [cytoplasm] + H+ [cytoplasm] + phosphate [cytoplasm] + Putrescine [cytoplasm] | several | 3.6.3.31 | unknown gene and ERR2221167.contigs.RAST.CDS.967 and ERR2221167.contigs.RAST.CDS.965 and ERR2221167.contigs.RAST.CDS.966 and unknown gene and ERR2221167.contigs.RAST.CDS.968 and unknown gene | -
PYDAMabc: Pyridoxamine transport via ECF transporter | ATP [cytoplasm] + H2O [cytoplasm] + Pyridoxamine [extracellular] -> ADP [cytoplasm] + H+ [cytoplasm] + phosphate [cytoplasm] + Pyridoxamine [cytoplasm] | several | - | - | -
PYDXNabc: Pyridoxine transport via ECF transporter | ATP [cytoplasm] + H2O [cytoplasm] + Pyridoxine [extracellular] -> ADP [cytoplasm] + H+ [cytoplasm] + phosphate [cytoplasm] + Pyridoxine [cytoplasm] | several | - | - | -
PYDXabc: Pyridoxal transport via ECF transporter | ATP [cytoplasm] + H2O [cytoplasm] + Pyridoxal [extracellular] -> ADP [cytoplasm] + H+ [cytoplasm] + phosphate [cytoplasm] + Pyridoxal [cytoplasm] | several | - | - | -
Q8abc: Ubiquinone-8 uptake via ABC transporter | ATP [cytoplasm] + H2O [cytoplasm] + Ubiquinone-8 [extracellular] -> ADP [cytoplasm] + H+ [cytoplasm] + phosphate [cytoplasm] + Ubiquinone-8 [cytoplasm] | several | - | - | -
RIBFLVt2r: riboflavin transport in via proton symport reversible | H+ [extracellular] + Riboflavin [extracellular] <-> H+ [cytoplasm] + Riboflavin [cytoplasm] | several | - | - | -
SALCpts: salicin transport via PEP:Pyr PTS | Phosphoenolpyruvate [cytoplasm] + Salicin [extracellular] -> Pyruvate [cytoplasm] + Salicin 6-phosphate [cytoplasm] | several | - | ERR2221167.contigs.RAST.CDS.1830 and ERR2221167.contigs.RAST.CDS.523 and ERR2221167.contigs.RAST.CDS.1830 and ERR2221167.contigs.RAST.CDS.1830 and unknown gene | -
SBTpts: D sorbitol transport via PEPPyr PTS | Phosphoenolpyruvate [cytoplasm] + D-glucitol [extracellular] -> Pyruvate [cytoplasm] + D-Sorbitol 6-phosphate [cytoplasm] | several | - | unknown genes and ERR2221167.contigs.RAST.CDS.523 and unknown genes | -
SERt2r: L-serine reversible transport via proton symport | H+ [extracellular] + L-serine [extracellular] <-> H+ [cytoplasm] + L-serine [cytoplasm] | several | - | - | -
SO4t2: sulfate transport in via proton symport | H+ [extracellular] + sulfate [extracellular] <-> H+ [cytoplasm] + sulfate [cytoplasm] | several | - | - | -
SPMDabc: spermidine transport via ABC system | ATP [cytoplasm] + H2O [cytoplasm] + Spermidine [extracellular] -> ADP [cytoplasm] + H+ [cytoplasm] + phosphate [cytoplasm] + Spermidine [cytoplasm] | several | 3.6.3.31 | ERR2221167.contigs.RAST.CDS.966 and ERR2221167.contigs.RAST.CDS.965 and ERR2221167.contigs.RAST.CDS.967 and unknown genes and ERR2221167.contigs.RAST.CDS.968 and unknown gene | -
STYSabc: stachyose transport via ABC system (import) | ATP [cytoplasm] + H2O [cytoplasm] + Stachyose [extracellular] -> ADP [cytoplasm] + H+ [cytoplasm] + phosphate [cytoplasm] + Stachyose [cytoplasm] | several | - | - | -
SUCCt2r: succinate transport via proton symport | H+ [extracellular] + Succinate [extracellular] <-> H+ [cytoplasm] + Succinate [cytoplasm] | several | - | - | -
SUCpts: sucrose transport via PEP:Pyr PTS | Phosphoenolpyruvate [cytoplasm] + Sucrose [extracellular] -> Pyruvate [cytoplasm] + Sucrose 6-phosphate [cytoplasm] | several | 2.7.1.69 | ERR2221167.contigs.RAST.CDS.1154 and ERR2221167.contigs.RAST.CDS.1154 and ERR2221167.contigs.RAST.CDS.523 and unknown gene | -
SULFACabc: sulfoacetate transport via ABC system | ATP [cytoplasm] + H2O [cytoplasm] + sulfoacetate [extracellular] -> ADP [cytoplasm] + H+ [cytoplasm] + phosphate [cytoplasm] + sulfoacetate [cytoplasm] | several | - | ERR2221167.contigs.RAST.CDS.352 and ERR2221167.contigs.RAST.CDS.351 and ERR2221167.contigs.RAST.CDS.350 | -
TAURabc: taurine transport via ABC system | ATP [cytoplasm] + H2O [cytoplasm] + Taurine [extracellular] -> ADP [cytoplasm] + H+ [cytoplasm] + phosphate [cytoplasm] + Taurine [cytoplasm] | several | 3.6.3.36 | ERR2221167.contigs.RAST.CDS.351 and ERR2221167.contigs.RAST.CDS.352 and ERR2221167.contigs.RAST.CDS.350 | -
THMabc: thiamine transport via ABC system | ATP [cytoplasm] + H2O [cytoplasm] + Thiamin [extracellular] -> ADP [cytoplasm] + H+ [cytoplasm] + phosphate [cytoplasm] + Thiamin [cytoplasm] | several | - | unknown gene and (ERR2221167.contigs.RAST.CDS.722 or ERR2221167.contigs.RAST.CDS.1695) and unknown gene | -
THMtrbc: Thiamine Transprot (Passive - Red Blood Cell) | Thiamin [extracellular] <-> Thiamin [cytoplasm] | several | - | - | -
THRt2r: L-threonine reversible transport via proton symport | H+ [extracellular] + L-threonine [extracellular] <-> H+ [cytoplasm] + L-threonine [cytoplasm] | several | - | - | -
TREpts: trehalose transport via PEP:Pyr PTS | Phosphoenolpyruvate [cytoplasm] + Trehalose [extracellular] -> Pyruvate [cytoplasm] + alpha,alpha-Trehalose 6-phosphate [cytoplasm] | several | 2.7.1.69 | ERR2221167.contigs.RAST.CDS.523 and unknown gene and ERR2221167.contigs.RAST.CDS.1440 and ERR2221167.contigs.RAST.CDS.1440 | -
TRPt2r: L-tryptophan reversible transport via proton symport | H+ [extracellular] + L-tryptophan [extracellular] <-> H+ [cytoplasm] + L-tryptophan [cytoplasm] | several | - | - | -
URAt2: uracil transport in via proton symport | H+ [extracellular] + uracil [extracellular] -> H+ [cytoplasm] + uracil [cytoplasm] | several | - | ERR2221167.contigs.RAST.CDS.405 | -
VALabc: L-valine transport via ABC system | ATP [cytoplasm] + H2O [cytoplasm] + L-valine [extracellular] -> ADP [cytoplasm] + H+ [cytoplasm] + phosphate [cytoplasm] + L-valine [cytoplasm] | several | - | ERR2221167.contigs.RAST.CDS.1415 or ERR2221167.contigs.RAST.CDS.1413 or ERR2221167.contigs.RAST.CDS.1414 or ERR2221167.contigs.RAST.CDS.1412 | -
VALt2r: L-valine reversible transport via proton symport | H+ [extracellular] + L-valine [extracellular] <-> H+ [cytoplasm] + L-valine [cytoplasm] | several | - | ERR2221167.contigs.RAST.CDS.824 | -
XANt2r: xanthine transport in via proton symport | H+ [extracellular] + Xanthine [extracellular] <-> H+ [cytoplasm] + Xanthine [cytoplasm] | several | - | ERR2221167.contigs.RAST.CDS.1868 | -
XYLt: D-Xylose Reversible Transport | aldehydo-D-xylose [extracellular] <-> aldehydo-D-xylose [cytoplasm] | several | - | ERR2221167.contigs.RAST.CDS.1782 or ERR2221167.contigs.RAST.CDS.1837 or ERR2221167.contigs.RAST.CDS.257 or (unknown gene and ERR2221167.contigs.RAST.CDS.864) | -
r1667: Y+Lat2 Utilized Transport | L-arginine [extracellular] + Ornithine [cytoplasm] <-> L-arginine [cytoplasm] + Ornithine [extracellular] | several | - | ERR2221167.contigs.RAST.CDS.1525 | -
r2137: Major Facilitator(MFS) TCDB:2.A.1.14.6 | Chloride [extracellular] <-> Chloride [cytoplasm] | several | - | ERR2221167.contigs.RAST.CDS.1729 | -
Cuabc: Copper transport via ABC system | ATP [cytoplasm] + Cu2+ [extracellular] + H2O [cytoplasm] -> ADP [cytoplasm] + Cu2+ [cytoplasm] + H+ [cytoplasm] + phosphate [cytoplasm] | several | 3.6.3.4 | ERR2221167.contigs.RAST.CDS.945 | -
Cut1: Copper export via ATPase | ATP [cytoplasm] + Cu2+ [cytoplasm] + H2O [cytoplasm] -> ADP [cytoplasm] + Cu2+ [extracellular] + H+ [cytoplasm] + phosphate [cytoplasm] | several | 3.6.3, 3.6.3.4 | ERR2221167.contigs.RAST.CDS.945 | -
MG2abc: magnesium transport via ABC system | ATP [cytoplasm] + H2O [cytoplasm] + magnesium [extracellular] -> ADP [cytoplasm] + H+ [cytoplasm] + magnesium [cytoplasm] + phosphate [cytoplasm] | several | 3.6.3.2 | - | -
MGt5: magnesium transport in/out via permease (no H+) | magnesium [cytoplasm] <-> magnesium [extracellular] | several | - | ERR2221167.contigs.RAST.CDS.82 or ERR2221167.contigs.RAST.CDS.1237 | -